Thiamine metabolism in Listeria monocytogenes serotype 1/2a (strain 08-5578)
Subsystem of Path2Models BMID000000140320, a genome-scale metabolic model of Listeria monocytogenes serotype 1/2a (strain 08-5578). It holds 12 reactions and 14 genes.
The model assigns no subsystems; reactions are grouped by the KEGG pathway of their KEGG reaction, so a group may be only a fragment of its pathway. Arrows are two-way because the pipeline did not curate directions.

- Thiamin triphosphate + ADP <=> ATP + Thiamine diphosphate in the intracellular. ATP:thiamine-diphosphate phosphotransferase (EC 2.7.4.15, 2.7.6.2), encoded by LM5578_2019. KEGG R00616.
- H(+) + AMP + Thiamine diphosphate <=> ATP + Thiamine in the intracellular. ATP:thiamine diphosphotransferase (EC 2.7.6.2), encoded by LM5578_2019. KEGG R00619.
- H2O + Thiamine <=> H(+) + 4-amino-5-hydroxymethyl-2-methylpyrimidine + 5-(2-hydroxyethyl)-4-methylthiazole in the intracellular. Thiamin hydrolase (EC 3.5.99.2), encoded by LM5578_0353. KEGG R02133.
- H(+) + ADP + 4-amino-2-methyl-5-phosphonatomethylpyrimidine(2-) <=> ATP + 4-amino-5-hydroxymethyl-2-methylpyrimidine in the intracellular. ATP:4-amino-5-hydroxymethyl-2-methylpyrimidine 5-phosphotransferase (EC 2.7.1.49), encoded by LM5578_0355. KEGG R03471.
- H(+) + ADP + 4-methyl-5-(2-phosphonatooxyethyl)thiazole(2-) <=> ATP + 5-(2-hydroxyethyl)-4-methylthiazole in the intracellular. ATP:4-methyl-5-(2-hydroxyethyl)-thiazole 2-phosphotransferase (EC 2.7.1.50), encoded by LM5578_0354 or MetaCyc_GJ8G_358_MONOMER. KEGG R04448.
- Thiamin triphosphate + H2O <=> H(+) + Thiamine diphosphate + phosphate in the intracellular. Thiamin-triphosphate phosphohydrolase (EC 3.6.1.28), encoded by LM5578_2019. KEGG R00618.
- ATP + thiamine(1+) monophosphate(2-) <=> ADP + Thiamine diphosphate in the intracellular. ATP:thiamin-phosphate phosphotransferase (EC 2.7.4.16), no gene assigned. KEGG R00617.
- L-cysteine zwitterion + [Enzyme]-cysteine <=> L-alanine zwitterion + [Enzyme]-S-sulfanylcysteine in the intracellular. L-cysteine:[ThiI] sulfurtransferase (EC 2.8.1.7), encoded by LM5578_1658 or LM5578_1740 or LM5578_2224 or LM5578_2608. KEGG R07460.
- [Enzyme]-S-sulfanylcysteine + C15813 <=> C15814 in the intracellular. R07461, encoded by LM5578_1739. KEGG R07461.
- 2-Methyl-4-amino-5-hydroxymethylpyrimidine diphosphate + ADP <=> ATP + 4-amino-2-methyl-5-phosphonatomethylpyrimidine(2-) in the intracellular. ATP:4-amino-2-methyl-5-phosphomethylpyrimidine phosphotransferase (EC 2.7.4.7), encoded by LM5578_0355. KEGG R04509.
- H(+) + 2-Methyl-4-amino-5-hydroxymethylpyrimidine diphosphate + 4-methyl-5-(2-phosphonatooxyethyl)thiazole(2-) <=> diphosphate(3-) + thiamine(1+) monophosphate(2-) in the intracellular. 2-methyl-4-amino-5-hydroxymethylpyrimidine-diphosphate:4-methyl-5-(2-phosphoethyl)-thiazole 2-methyl-4-aminopyridine-5-methenyltransferase (EC 2.5.1.3), encoded by LM5578_0356 or MetaCyc_GJ8G_360_MONOMER. KEGG R03223.
- H(+) + pyruvate + D-glyceraldehyde 3-phosphate <=> CO(2) + 1-deoxy-D-xylulose 5-phosphate(2-) in the intracellular. 1-Deoxy-D-xylulose-5-phosphate pyruvate-lyase (carboxylating) (EC 2.2.1.7), encoded by LM5578_1504 or MetaCyc_GJ8G_1508_MONOMER. KEGG R05636.

Genes: LM5578_2019, LM5578_0353, LM5578_1739, LM5578_1658, LM5578_1740, LM5578_2224, LM5578_2608, LM5578_0354, MetaCyc_GJ8G_358_MONOMER, LM5578_0355, LM5578_0356, MetaCyc_GJ8G_360_MONOMER, LM5578_1504, MetaCyc_GJ8G_1508_MONOMER